AGORA2 Blautia nov ERR2221270: Propanoate metabolism
Organism: Blautia nov ERR2221270
5 reactions and 8 genes.

reaction | equation | compartment | EC | gene rule | PMID
12PPDSDH: S Propane 1 2 diol dehydratase | (S)-propane-1,2-diol -> H2O + Propanal | cytosol | 4.2.1.28 | ERR2221270.contigs.RAST.CDS.1736 or ERR2221270.contigs.RAST.CDS.1735 | -
AACOAT: Acetoacetyl Coenzyme A:Acetate Coa-Transferase | Acetoacetate + ATP + CoA -> Acetoacetyl-CoA + AMP + Diphosphate | cytosol | 6.2.1.16 | ERR2221270.contigs.RAST.CDS.613 and unknown gene | -
OBTFL: 2-Oxobutanoate formate lyase | 2-Oxobutanoate + CoA -> Formate + Propanoyl-CoA | cytosol | 2.3.1.54 | ERR2221270.contigs.RAST.CDS.378 or ERR2221270.contigs.RAST.CDS.2426 or ERR2221270.contigs.RAST.CDS.1751 | -
PTA2: Phosphate acetyltransferase | phosphate + Propanoyl-CoA -> CoA + Propanoyl phosphate | cytosol | 2.3.1.8 | ERR2221270.contigs.RAST.CDS.3147 | -
PPAKr: Propionate kinase | ADP + Propanoyl phosphate <-> ATP + Propionate | cytosol | 2.7.2.1 | ERR2221270.contigs.RAST.CDS.3148 | -

Genes: ERR2221270.contigs.RAST.CDS.1736, ERR2221270.contigs.RAST.CDS.1735, ERR2221270.contigs.RAST.CDS.613, ERR2221270.contigs.RAST.CDS.378, ERR2221270.contigs.RAST.CDS.2426, ERR2221270.contigs.RAST.CDS.1751, ERR2221270.contigs.RAST.CDS.3148, ERR2221270.contigs.RAST.CDS.3147